MetaCyc:flavin biosynthesis I (bacteria and plants) in an organism or community that the file does not name
Subsystem of Model Exported from COBRA Toolbox (emilpaulitz/PCM), a genome-scale metabolic model of an organism or community that the file does not name. It holds 5 reactions and 2 genes.

1. GTP 7,8-8,9-dihydrolase (diphosphate-forming) (R00425), EC 3.5.4.25
   4 H2O, water + Guanosine triphosphate <-> 2 Orthophosphate + Formate + H+, proton + 2,5-Diamino-6-(5-phospho-D-ribosylamino)pyrimidin-4(3H)-one  (chloroplast)
   Genes: LOC102586687 or LOC102600595

2. 5-amino-6-(5-phospho-D-ribitylamino)uracil phosphohydrolase (R07280), EC 3.1.3.104
   H2O, water + 5-Amino-6-(5'-phospho-D-ribitylamino)uracil <-> Orthophosphate + 2 H+, proton + 5-Amino-6-(1-D-ribitylamino)uracil  (chloroplast)

3. diaminohydroxyphosphoribosylaminopyrimidine deaminase; 3.5.4.26 (R03459)
   H2O, water + H+, proton + 2,5-Diamino-6-(5-phospho-D-ribosylamino)pyrimidin-4(3H)-one -> Ammonia + 5-Amino-6-(5'-phosphoribosylamino)uracil  (chloroplast)

4. aminodioxyphosphoribosylaminopyrimidine reductase; 1.1.1.193 (R03458)
   NADPH + H+, proton + 5-Amino-6-(5'-phosphoribosylamino)uracil -> NADP+ + 5-Amino-6-(5'-phospho-D-ribitylamino)uracil  (chloroplast)

5. riboflavin synthase; 2.5.1.9 (R00066)
   2 6,7-Dimethyl-8-(D-ribityl)lumazine -> 5-Amino-6-(1-D-ribitylamino)uracil + Riboflavin  (chloroplast)

Genes: LOC102586687, LOC102600595